One subsystem of Alcanivorax-pacificus (paromita98/RECONSTRUCTION-OF-GENOME-SCALE-METABOLIC-MODEL), a genome-scale metabolic model of Isoalcanivorax pacificus: 8 reactions and 8 genes.

1. (S)-malate:NAD+ oxidoreductase, EC 1.1.1.37
   NAD + L-Malate ⇌ H+ + NADH + Oxaloacetate  (cytosol)
   Genes: NZ_CP004387_1_1940457_1939480

2. (S)-malate hydro-lyase (fumarate-forming), EC 4.2.1.2
   L-Malate ⇌ H2O + Fumarate  (cytosol)
   Genes: NZ_CP004387_1_4141861_4140509

3. fumarate reductase, EC 1.3.5.1
   Fumarate + Menaquinol 8 → Succinate + Menaquinone 8  (cytosol)
   Genes: NZ_CP004387_1_1780771_1782543 or NZ_CP004387_1_1782562_1783269

4. succinate dehydrogenase (menaquinol 7:0 proton), EC 1.3.5.1
   Fumarate [cytosol] + mql7 [extracellular space] ⇌ Succinate [cytosol] + Menaquinone 7 [extracellular space]
   Genes: NZ_CP004387_1_1780771_1782543 or NZ_CP004387_1_1782562_1783269

5. fumarate reductase, EC 1.3.5.1
   Fumarate + 2-Demethylmenaquinol 8 → Succinate + 2-Demethylmenaquinone 8  (cytosol)
   Genes: NZ_CP004387_1_1780771_1782543 or NZ_CP004387_1_1782562_1783269

6. fumarate reductase, EC 1.3.5.1, 1.3.5.4
   Fumarate + Menaquinol6 → Succinate + Menaquinone6  (cytosol)
   Genes: NZ_CP004387_1_1780771_1782543 or NZ_CP004387_1_1782562_1783269

7. succinate dehydrogenase (methylmenaquinol 7: 0proton), EC 1.3.5.1
   Fumarate [cytosol] + methymenaquinol 7 [extracellular space] → Succinate [cytosol] + methylmenaquinone 7 [extracellular space]
   Genes: NZ_CP004387_1_1780771_1782543 or NZ_CP004387_1_1782562_1783269

8. methylmalonyl-CoA carboxy-lyase, EC 4.1.1.41, 4.1.1.9, 4.1.1.M5
   H+ + L-methylmalonyl-CoA → CO2 + Propionyl-CoA  (cytosol)
   Genes: NZ_CP004387_1_1575072_1576352 and (NZ_CP004387_1_1880070_1881305 or NZ_CP004387_1_1926837_1925233 or NZ_CP004387_1_2286359_2287972)

Genes: NZ_CP004387_1_1940457_1939480, NZ_CP004387_1_4141861_4140509, NZ_CP004387_1_1780771_1782543, NZ_CP004387_1_1782562_1783269, NZ_CP004387_1_1575072_1576352, NZ_CP004387_1_1880070_1881305, NZ_CP004387_1_1926837_1925233, NZ_CP004387_1_2286359_2287972

Subsystem: PWY-8086-GS